AGORA2 Clostridium botulinum NCTC 2916: Reactions with no subsystem
Organism: Clostridium botulinum NCTC 2916
13 reactions and 21 genes.

1. ATP synthase (four protons for one ATP), EC 3.6.3.14
   ADP [cytosol] + 4 proton [extracellular space] + hydrogenphosphate [cytosol] -> ATP [cytosol] + Water [cytosol] + 3 proton [cytosol]
   Genes: CBN_RS00455 and unknown genes and CBN_RS00470 and CBN_RS00435 and (CBN_RS00475 or WP_003356141.1) and unknown gene and CBN_RS00465 and CBN_RS00460

2. cytochrome oxidase bd (ubiquinol-8: 2 protons), EC 1.10.3.14
   2 proton [cytosol] + 0.5 O2 [cytosol] + Ubiquinol-8 [cytosol] -> Water [cytosol] + 2 proton [extracellular space] + Ubiquinone-8 [cytosol]
   Genes: (unknown gene and WP_003357891.1) or (CBN_RS16395 and unknown genes and CBN_RS16400 and unknown genes

3. flavin reductase (NAD), EC 1.5.1.36, 1.5.1.41
   proton + Nicotinamide adenine dinucleotide - reduced + Riboflavin -> Nicotinamide adenine dinucleotide + Reduced riboflavin  (cytosol)
   Genes: CBN_RS05740

4. hydrogen:ferredoxin oxidoreductase, EC 1.12.7.2
   Reduced ferredoxin -> Oxidized ferredoxin + Hydrogen  (cytosol)

5. hydrogenase (ubiquinone-8: 2 protons), EC 1.12.99.6
   Hydrogen [cytosol] + 2 proton [cytosol] + Ubiquinone-8 [cytosol] -> 2 proton [extracellular space] + Ubiquinol-8 [cytosol]
   Genes: unknown genes and WP_003357891.1 and unknown genes

6. NADH dehydrogenase (ubiquinone-8 ), EC 1.6.5.3
   proton + Nicotinamide adenine dinucleotide - reduced + Ubiquinone-8 -> Nicotinamide adenine dinucleotide + Ubiquinol-8  (cytosol)
   Genes: WP_003358469.1 or WP_003358885.1 or WP_003358826.1 or WP_003359083.1

7. NADH dehydrogenase (demethylmenaquinone-8 & 0 protons), EC 1.6.5.3
   2-Demethylmenaquinone 8 + proton + Nicotinamide adenine dinucleotide - reduced -> 2-Demethylmenaquinol 8 + Nicotinamide adenine dinucleotide  (cytosol)
   Genes: WP_003358469.1 or WP_003358826.1 or WP_003358885.1 or WP_003359083.1

8. nitrite Reductase (NADH), EC 1.7.1.15
   5 proton + 3 Nicotinamide adenine dinucleotide - reduced + Nitrite -> 2 Water + 3 Nicotinamide adenine dinucleotide + Ammonium  (cytosol)
   Genes: CBN_RS12695 or CBN_RS12700

9. Nitrite reductase (NADP), EC 1.7.1.4
   5 proton + 3 Nicotinamide adenine dinucleotide phosphate - reduced + Nitrite -> 2 Water + 3 Nicotinamide adenine dinucleotide phosphate + Ammonium  (cytosol)
   Genes: CBN_RS12695 or CBN_RS12700

10. sn-glycerol 3-phosphate:quinone oxidoreductase
   Glycerol 3-phosphate + Chinone <-> Dihydroxyacetone phosphate + Hydroquinone  (cytosol)
   Genes: CBN_RS12380 or WP_004440611.1 or CBN_RS18330 or CBN_RS05260

11. cytochrome oxidase bd (menaquinol-8: 2 protons), EC 1.10.3.12
   2 proton [cytosol] + Menaquinol 8 [cytosol] + 0.5 O2 [cytosol] -> Water [cytosol] + 2 proton [extracellular space] + Menaquinone 8 [cytosol]
   Genes: WP_003357891.1

12. NADH dehydrogenase (menaquinone-8 & 0 protons), EC 1.6.5.3
   proton + Menaquinone 8 + Nicotinamide adenine dinucleotide - reduced -> Menaquinol 8 + Nicotinamide adenine dinucleotide  (cytosol)
   Genes: WP_003358469.1 or WP_003359083.1 or WP_003358885.1 or WP_003358826.1

13. bio1
   0.0030965 10-Formyltetrahydrofolate + 0.0030965 2-Demethylmenaquinone 8 + 0.0030965 5-Methyltetrahydrofolate + 0.0030965 acyl carrier protein + 0.025011 Peptidoglycan polymer (n subunits) + 0.0030965 Adenosylcobalamin + 0.42793 L-alanine + 0.0030965 S-Adenosyl-L-methionine + 0.2467 L-arginine + 0.20083 L-asparagine + 0.20083 L-aspartate + 40.1102 ATP + 0.0030965 calcium(2+) + 0.0030965 Chloride + 0.010648 cardiolipin (tetraoctadecanoyl, n-C18:0) + 0.010648 cardiolipin (14-methyl-hexadecanoyl, anteiso-C17) + 0.010648 cardiolipin (15-methyl-hexadecanoyl, iso-C17) + 0.0030965 Coenzyme A + 0.0030965 Co2+ + 0.084104 CTP + 0.0030965 Cu2+ + 0.076147 L-cysteine + 0.022915 dATP + 0.0091338 dCTP + 0.0091338 dGTP + DNA replication + 0.022915 dTTP + 0.0030965 Flavin adenine dinucleotide oxidized + 0.0030965 Fe2+ + 0.0030965 Fe3+ + 0.21909 L-glutamine + 0.21909 L-glutamate + 0.50987 Glycine + 0.001806 glycerol teichoic acid (n=45), linked, unsubstituted + 0.001806 glycerol teichoic acid (n=45), linked, D-ala substituted + 0.001806 glycerol teichoic acid (n=45), linked, glucose substituted + 0.0030965 Reduced glutathione + 0.13541 GTP + 35.5403 Water + 0.079264 L-histidine + 0.2418 L-isoleucine + 0.0030965 potassium + 0.37539 L-leucine + 0.28544 L-lysine + 0.1278 L-methionine + 0.0030965 magnesium + 0.0030965 Mn2+ + 0.0030965 Menaquinone 8 + 0.0030965 Nicotinamide adenine dinucleotide + 0.0030965 Nicotinamide adenine dinucleotide phosphate + 0.010648 phosphatidylethanolamine (dioctadecanoyl, n-C18:0) + 0.010648 Phosphatidylethanolamine (14-methyl-hexadecanoyl, anteiso-C17) + 0.010648 Phosphatidylethanolamine (15-methyl-hexadecanoyl, iso-C17) + 0.010648 Phosphatidylglycerol (dioctadecanoyl, n-C18:0) + 0.010648 Phosphatidylglycerol (14-methyl-hexadecanoyl, anteiso-C17) + 0.010648 Phosphatidylglycerol (15-methyl-hexadecanoyl, iso-C17) + 0.15452 L-phenylalanine + 0.0030965 Protoheme + 0.18435 L-proline + Protein biosynthesis + 0.0030965 Putrescine + 0.0030965 Pyridoxal 5-phosphate + 0.0030965 Ubiquinone-8 + 0.0030965 Riboflavin + RNA transcription + 0.17946 L-serine + 0.0030965 Siroheme + 0.0030965 sulfate + 0.0030965 Spermidine + 0.001885 minor teichoic acid (acetylgalactosamine glucose phosphate, n=30) + 0.0030965 5,6,7,8-Tetrahydrofolate + 0.0030965 Thiamine diphosphate + 0.21107 L-threonine + 0.047202 L-tryptophan + 0.12068 L-tyrosine + 0.025011 Undecaprenyl diphosphate + 0.090832 UTP + 0.35223 L-valine + 0.0030965 Zinc -> 0.025011 Peptidoglycan polymer (n-1 subunits) + 40 ADP + 0.0030965 apoprotein + Produced biomass + 0.0030965 Cobinamide + 0.0030965 5,6-Dimethylbenzimidazole + 40 proton + 39.9969 hydrogenphosphate + 0.48462 Diphosphate  (cytosol)